Tetrahydrobiopterin metabolism in Campylobacter jejuni subsp jejuni NW
Subsystem of AGORA2 Campylobacter jejuni subsp jejuni NW, a genome-scale metabolic model of Campylobacter jejuni subsp jejuni NW, version 2.01. It holds 3 reactions and 3 genes.

reaction | equation | compartment | EC | gene rule | PMID
6, 7-Dihydropteridine Reductase | 6,7-dihydrobiopterin + proton + Nicotinamide adenine dinucleotide - reduced -> Nicotinamide adenine dinucleotide + 5,6,7,8-tetrahydrobiopterin | cytosol | 1.5.1.34 | KW1_RS07750 or KW1_RS07745 | -
GTP Cyclohydrolase I | GTP + Water -> 7,8-dihydroneopterin 3-triphosphate(4-) + Formate + proton | cytosol | 3.5.4.16 | 1093788.3.18_1.peg | -
NADPH:6, 7-Dihydropteridine Oxidoreductase Ec:1.5.1.34 | 6,7-dihydrobiopterin + proton + Nicotinamide adenine dinucleotide phosphate - reduced -> Nicotinamide adenine dinucleotide phosphate + 5,6,7,8-tetrahydrobiopterin | cytosol | - | KW1_RS07745 or KW1_RS07750 | -